Thiamine metabolism in Campylobacter coli 2680
Subsystem of AGORA2 Campylobacter coli 2680, a genome-scale metabolic model of Campylobacter coli 2680, version 2.01. It holds 10 reactions and 14 genes.

reaction | equation | compartment | EC | gene rule | PMID
AHMMPS: 4-amino-5-hydroxymethyl-2-methylpyrimidine synthetase | 5-amino-1-(5-phospho-D-ribosyl)imidazole + H2O → 4-Amino-5-hydroxymethyl-2-methylpyrimidine + glycolaldehyde + 0.5 O2 + phosphate | cytosol | - | CCO111_RS04670 | -
HMPK1: hydroxymethylpyrimidine kinase (ATP) | 4-Amino-5-hydroxymethyl-2-methylpyrimidine + ATP → 4-Amino-2-methyl-5-phosphomethylpyrimidine + ADP + H+ | cytosol | 2.7.1.49 | CCO111_RS05910 | -
PMPK: phosphomethylpyrimidine kinase | 4-Amino-2-methyl-5-phosphomethylpyrimidine + ATP → 2-Methyl-4-amino-5-hydroxymethylpyrimidine diphosphate + ADP | cytosol | 2.7.4.7 | 887317.3.622_18.peg | -
TMPPP: thiamine-phosphate diphosphorylase | 2-Methyl-4-amino-5-hydroxymethylpyrimidine diphosphate + 4-Methyl-5-(2-phosphoethyl)-thiazole + H+ → Diphosphate + Thiamin monophosphate | cytosol | 2.5.1.3 | CCO111_RS05905 | -
TMPK: thiamine-phosphate kinase | ATP + Thiamin monophosphate → ADP + Thiamine diphosphate | cytosol | 2.7.4.16 | WP_002792055.1 or CCO111_RS03840 | -
TMPPP_1: Thiamine-phosphate diphosphorylase | 2-Methyl-4-amino-5-hydroxymethylpyrimidine diphosphate + 4-Methyl-5-[2-(phosphonooxy)ethyl]-1,3-thiazole-2-carboxylate + 2 H+ ⇌ CO2 + Diphosphate + Thiamin monophosphate | cytosol | - | 887317.3.401_5.peg or 887317.3.623_5.peg | -
AMPMS3: 4-amino-2-methyl-5-phosphomethylpyrimidine synthetase | 5-amino-1-(5-phospho-D-ribosyl)imidazole + S-Adenosyl-L-methionine → 4-Amino-2-methyl-5-phosphomethylpyrimidine + carbon monoxide + 5-Deoxyadenosine + Formate + 2 H+ + L-methionine | cytosol | - | 887317.3.865_16.peg | -
DXYTST: Thiazole synthase | 1-deoxy-D-xylulose 5-phosphate + Iminoglycine + Thiocarboxy-[ThiS protein] ⇌ 2-[(2R,5Z)-2-Carboxy-4-methylthiazol-5(2H)-ylidene]ethyl phosphate + 2 H2O + H+ + [ThiS protein] | cytosol | - | 887317.3.403.peg | -
THZPSN: thiazole phosphate synthesis | ATP + L-cysteine + 1-deoxy-D-xylulose 5-phosphate + L-tyrosine → 4-Hydroxy-benzyl alcohol + 4-Methyl-5-(2-phosphoethyl)-thiazole + L-alanine + AMP + CO2 + H2O + H+ + Diphosphate | cytosol | - | CCO111_RS07015 and CCO111_RS07020 and unknown genes and CCO111_RS04205 and CCO111_RS07010 | -
TMDPK: Thiamin Pyrophosphokinase (Ec 2.7.6.2) | ATP + Thiamin → AMP + H+ + Thiamine diphosphate | cytosol | 2.7.6.2 | - | -

Genes: CCO111_RS04670, 887317.3.865_16.peg, 887317.3.403.peg, CCO111_RS05910, 887317.3.622_18.peg, CCO111_RS07015, CCO111_RS07020, CCO111_RS04205, CCO111_RS07010, WP_002792055.1, CCO111_RS03840, CCO111_RS05905, 887317.3.401_5.peg, 887317.3.623_5.peg